ATLASmodel_new (apachecolab/GEM-Generation-Pipeline): Reactions with no subsystem (part 118 of 453)
Organism: an organism or community that the file does not name
133845 reactions.

26330. R43450
   GDP-mannose + beta-D-Gentiobiosyl crocetin <=> GDP + trans-Crocetin (beta-D-glucosyl) (beta-D-gentibiosyl) ester

26331. R43712
   GDP-mannose + trans-Crocetin (beta-D-glucosyl) (beta-D-gentibiosyl) ester <=> GDP + Crocin

26332. R44154
   CDP + Crocin <=> CDP-glucose + trans-Crocetin (beta-D-glucosyl) (beta-D-gentibiosyl) ester

26333. R43934
   CDP + trans-Crocetin (beta-D-glucosyl) (beta-D-gentibiosyl) ester <=> CDP-glucose + beta-D-Gentiobiosyl crocetin

26334. R43496
   GDP-mannose + beta-D-Glucosyl crocetin <=> GDP + beta-D-Gentiobiosyl crocetin

26335. R43972
   CDP + beta-D-Gentiobiosyl crocetin <=> CDP-glucose + beta-D-Glucosyl crocetin

26336. R43970
   CDP + beta-D-Glucosyl crocetin <=> CDP-glucose + Crocetin

26337. R43935
   CDP-glucose + Zizybeoside I <=> CDP + Zizybeoside II

26338. R43936
   CDP-glucose + Afzelin <=> CDP + Multiflorin B

26339. R43937
   CDP + Homoplantaginin <=> CDP-glucose + Hispidulin

26340. R43938
   CDP + 6-Hydroxyluteolin 7-glucoside <=> CDP-glucose + 6-Hydroxyluteolin

26341. R43941
   CDP-glucose + Lividomycin B <=> CDP + Lividomycin A

26342. R43942
   CDP + Curcumin monoglucoside <=> CDP-glucose + Curcumin

26343. R43943
   CDP + Curcumin diglucoside <=> CDP-glucose + Curcumin monoglucoside

26344. R42744
   ADP + Curcumin diglucoside <=> ADP-glucose + Curcumin monoglucoside

26345. R43459
   GDP-mannose + Curcumin <=> GDP + Curcumin monoglucoside

26346. R43460
   GDP + Curcumin diglucoside <=> GDP-mannose + Curcumin monoglucoside

26347. R44367
   dTDP + Curcumin monoglucoside <=> dTDP-glucose + Curcumin

26348. R44267
   Isomaltose + dTDP <=> D-Glucose + dTDP-glucose

26349. R19419
   2 NADPH + Oxygen + H+ + Luteolin 7-O-beta-D-glucoside <=> H2O + 2 NADP+|NADP|Nicotinamideadenine dinucleotide phosphate|beta-Nicotinamideadenine dinucleotide phosphate|TPN|Triphosphopyridinenucleotide| + D-Glucose + Luteolin

26350. R16388
   NADH|DPNH|Reducednicotinamide adenine dinucleotide| + Oxygen + H+ + Luteolin <=> H2O + NAD+|NAD|Nicotinamideadenine dinucleotide|DPN|Diphosphopyridinenucleotide|Nadide| + Hypolaetin

26351. R16170
   NADH|DPNH|Reducednicotinamide adenine dinucleotide| + Oxygen + H+ + Glutaryl-[acp] methyl ester <=> H2O + NAD+|NAD|Nicotinamideadenine dinucleotide|DPN|Diphosphopyridinenucleotide|Nadide| + 3-Hydroxyglutaryl-[acp] methyl ester

26352. R13938
   NADPH + Oxygen + H+ + Glutaryl-[acp] methyl ester <=> H2O + NADP+|NADP|Nicotinamideadenine dinucleotide phosphate|beta-Nicotinamideadenine dinucleotide phosphate|TPN|Triphosphopyridinenucleotide| + 3-Hydroxyglutaryl-[acp] methyl ester

26353. R20275
   Oxygen + 2 H+ + Glutaryl-[acp] methyl ester <=> H2O + 3-Hydroxyglutaryl-[acp] methyl ester

26354. R12685
   NADPH + Oxygen + H+ + DDT <=> H2O + NADP+|NADP|Nicotinamideadenine dinucleotide phosphate|beta-Nicotinamideadenine dinucleotide phosphate|TPN|Triphosphopyridinenucleotide| + Dicofol

26355. R17037
   H2O + NAD+|NAD|Nicotinamideadenine dinucleotide|DPN|Diphosphopyridinenucleotide|Nadide| + Dicofol <=> NADH|DPNH|Reducednicotinamide adenine dinucleotide| + Oxygen + H+ + DDT

26356. R20597
   Oxygen + 2 H+ + DDT <=> H2O + Dicofol

26357. R16171
   NADH|DPNH|Reducednicotinamide adenine dinucleotide| + Oxygen + H+ + Methylphosphonate <=> H2O + NAD+|NAD|Nicotinamideadenine dinucleotide|DPN|Diphosphopyridinenucleotide|Nadide| + Hydroxymethylphosphonate

26358. R16173
   NADH|DPNH|Reducednicotinamide adenine dinucleotide| + Oxygen + H+ + 1-Deoxypentalenate <=> H2O + NAD+|NAD|Nicotinamideadenine dinucleotide|DPN|Diphosphopyridinenucleotide|Nadide| + 1-Deoxy-11beta-hydroxypentalenate

26359. R20277
   Oxygen + 2 H+ + 1-Deoxypentalenate <=> H2O + 1-Deoxy-11beta-hydroxypentalenate

26360. R16176
   NADH|DPNH|Reducednicotinamide adenine dinucleotide| + Oxygen + H+ + (+)-Larreatricin <=> H2O + NAD+|NAD|Nicotinamideadenine dinucleotide|DPN|Diphosphopyridinenucleotide|Nadide| + (+)-3'-Hydroxylarreatricin

26361. R13944
   NADPH + Oxygen + H+ + (+)-Larreatricin <=> H2O + NADP+|NADP|Nicotinamideadenine dinucleotide phosphate|beta-Nicotinamideadenine dinucleotide phosphate|TPN|Triphosphopyridinenucleotide| + (+)-3'-Hydroxylarreatricin

26362. R12686
   NADPH + Oxygen + H+ + 2-Hydroxy-5-carboxymethylmuconate semialdehyde <=> H2O + NADP+|NADP|Nicotinamideadenine dinucleotide phosphate|beta-Nicotinamideadenine dinucleotide phosphate|TPN|Triphosphopyridinenucleotide| + 5-Carboxymethyl-2-hydroxymuconate

26363. R16957
   H2O + NAD+|NAD|Nicotinamideadenine dinucleotide|DPN|Diphosphopyridinenucleotide|Nadide| + 5-Carboxymethyl-2-hydroxymuconate <=> NADH|DPNH|Reducednicotinamide adenine dinucleotide| + Oxygen + H+ + 2-Hydroxy-5-carboxymethylmuconate semialdehyde

26364. R131048
   Formate + 2-Hydroxyhepta-2,4-dienedioate <=> H2O + 2-Hydroxy-5-carboxymethylmuconate semialdehyde

26365. R131059
   2-Hydroxyhepta-2,4-dienedioate + Calcium formate <=> H2O + Formate + 2-Hydroxy-5-carboxymethylmuconate semialdehyde

26366. R131607
   2-Hydroxy-5-carboxymethylmuconate semialdehyde <=> CO2 + 2-Hydroxy-5-methyl-cis,cis-muconic semialdehyde

26367. R25341
   S-Adenosyl-L-methionine|S-Adenosylmethionine|AdoMet|SAM| + 2-Hydroxymuconate semialdehyde <=> S-Adenosyl-L-homocysteine|S-Adenosylhomocysteine| + 2-Hydroxy-5-methyl-cis,cis-muconic semialdehyde

26368. R24160
   S-Adenosyl-L-methionine|S-Adenosylmethionine|AdoMet|SAM| + Myxalamid C <=> S-Adenosyl-L-homocysteine|S-Adenosylhomocysteine| + Myxalamid B

26369. R24162
   S-Adenosyl-L-methionine|S-Adenosylmethionine|AdoMet|SAM| + Phenethyl acetate <=> S-Adenosyl-L-homocysteine|S-Adenosylhomocysteine| + 2-Phenylpropyl acetate

26370. R24163
   S-Adenosyl-L-methionine|S-Adenosylmethionine|AdoMet|SAM| + Butyl acetate <=> S-Adenosyl-L-homocysteine|S-Adenosylhomocysteine| + Isoamyl acetate

26371. R28254
   CoA|CoenzymeA|CoA-SH| + Isoamyl acetate <=> Acetyl-CoA|Acetylcoenzyme A| + 3-Methylbutanol

26372. R28232
   CoA|CoenzymeA|CoA-SH| + 6-Acetylmorphine <=> Acetyl-CoA|Acetylcoenzyme A| + Morphine

26373. R28506
   D-Glucose + 6-Acetylmorphine <=> Morphine + 6-Acetyl-D-glucose

26374. R28769
   L-Serine + 3-Acetylmorphine <=> O-Acetyl-L-serine + Morphine

26375. R28770
   L-Serine + 6-Acetylmorphine <=> O-Acetyl-L-serine + Morphine

26376. R29248
   Choline + 6-Acetylmorphine <=> Morphine + Acetylcholine

26377. R29674
   Methanol + 6-Acetylmorphine <=> Morphine + Methyl acetate

26378. R29845
   Phenol + 3-Acetylmorphine <=> Phenyl acetate + Morphine

26379. R29846
   Phenol + 6-Acetylmorphine <=> Phenyl acetate + Morphine

26380. R30290
   Cellobiose + 3-Acetylmorphine <=> Morphine + Acetyl-maltose

26381. R30291
   Cellobiose + 6-Acetylmorphine <=> Morphine + Acetyl-maltose

26382. R30524
   Acetyl phosphate + Morphine <=> Orthophosphate + 6-Acetylmorphine

26383. R10865
   2 H2O + Dehydroalanine + Heroin <=> Hydrogen peroxide|H2O2|Oxydol| + 2-Amino-4-oxopentanoic acid + 6-Acetylmorphine

26384. R11766
   Oxygen + 2-Amino-4-oxopentanoic acid <=> H2O + CO2 + 3-Oxobutanamide

26385. R10349
   Hydrogen peroxide|H2O2|Oxydol| + HBA <=> 2 H2O + 3-Oxobutanamide

26386. R40624
   Acetyl-CoA|Acetylcoenzyme A| + Monoamide of dicarboxylate <=> CoA|CoenzymeA|CoA-SH| + CO2 + 3-Oxobutanamide

26387. R28024
   CoA|CoenzymeA|CoA-SH| + 2-O-Caffeoylglucarate <=> Caffeoyl-CoA + D-Glucarate

26388. R28208
   CoA|CoenzymeA|CoA-SH| + 1-Caffeoyl-beta-D-glucose <=> D-Glucose + Caffeoyl-CoA

26389. R28211
   CoA|CoenzymeA|CoA-SH| + 1,3-Dicaffeoylquinic acid <=> Caffeoyl-CoA + Chlorogenate

26390. R28212
   CoA|CoenzymeA|CoA-SH| + Isochlorogenic acid b <=> Caffeoyl-CoA + Chlorogenate

26391. R28214
   CoA|CoenzymeA|CoA-SH| + Phaseolic acid <=> (S)-Malate + Caffeoyl-CoA

26392. R24382
   S-Adenosyl-L-methionine|S-Adenosylmethionine|AdoMet|SAM| + (S)-Malate <=> S-Adenosyl-L-homocysteine|S-Adenosylhomocysteine| + Citramalate

26393. R24170
   S-Adenosyl-L-homocysteine|S-Adenosylhomocysteine| + Nitrogen mustard <=> S-Adenosyl-L-methionine|S-Adenosylmethionine|AdoMet|SAM| + Nornitrogen mustard

26394. R26713
   L-Homocysteine + Nitrogen mustard <=> L-Methionine + Nornitrogen mustard

26395. R26553
   L-Homocysteine + Sporidesmin <=> L-Methionine + Sporidesmin J

26396. R24478
   S-Adenosyl-L-homocysteine|S-Adenosylhomocysteine| + Sporidesmin <=> S-Adenosyl-L-methionine|S-Adenosylmethionine|AdoMet|SAM| + Sporidesmin J

26397. R26501
   5,6,7,8-Tetrahydromethanopterin|H4MPT|Tetrahydromethanopterin| + Sporidesmin <=> 5-Methyl-5,6,7,8-tetrahydromethanopterin|5-Methyltetrahydromethanopterin|5-Methyl-H4MPT| + Sporidesmin J

26398. R26121
   5,6,7,8-Tetrahydromethanopterin|H4MPT|Tetrahydromethanopterin| + 17beta-Hydroxy-2alpha-(methoxymethyl)-5alpha-androstan-3-one <=> 5-Methyl-5,6,7,8-tetrahydromethanopterin|5-Methyltetrahydromethanopterin|5-Methyl-H4MPT| + 17beta-Hydroxy-2alpha-(hydroxymethyl)-5alpha-androstan-3-one

26399. R24996
   S-Adenosyl-L-homocysteine|S-Adenosylhomocysteine| + 17beta-Hydroxy-2alpha-(methoxymethyl)-5alpha-androstan-3-one <=> S-Adenosyl-L-methionine|S-Adenosylmethionine|AdoMet|SAM| + 17beta-Hydroxy-2alpha-(hydroxymethyl)-5alpha-androstan-3-one

26400. R96309
   Macrocin + 17beta-Hydroxy-2alpha-(hydroxymethyl)-5alpha-androstan-3-one <=> Demethylmacrocin + 17beta-Hydroxy-2alpha-(methoxymethyl)-5alpha-androstan-3-one

26401. R105548
   2D-5-O-Methyl-2,3,5/4,6-pentahydroxycyclohexanone + 17beta-Hydroxy-2alpha-(hydroxymethyl)-5alpha-androstan-3-one <=> 2,4,6/3,5-Pentahydroxycyclohexanone + 17beta-Hydroxy-2alpha-(methoxymethyl)-5alpha-androstan-3-one

26402. R107209
   Tylosin + 17beta-Hydroxy-2alpha-(hydroxymethyl)-5alpha-androstan-3-one <=> Macrocin + 17beta-Hydroxy-2alpha-(methoxymethyl)-5alpha-androstan-3-one

26403. R109941
   Staurosporine + 17beta-Hydroxy-2alpha-(hydroxymethyl)-5alpha-androstan-3-one <=> 3'-Demethylstaurosporine + 17beta-Hydroxy-2alpha-(methoxymethyl)-5alpha-androstan-3-one

26404. R113446
   5-O-Methyl-myo-inositol + 17beta-Hydroxy-2alpha-(hydroxymethyl)-5alpha-androstan-3-one <=> myo-Inositol + 17beta-Hydroxy-2alpha-(methoxymethyl)-5alpha-androstan-3-one

26405. R43190
   UDP-N-acetyl-alpha-D-glucosamine|UDP-N-acetyl-D-glucosamine|UDP-N-acetylglucosamine| + myo-Inositol <=> UDP + 1-O-[2-(Acetylamino)-2-deoxy-alpha-D-glucopyranosyl]-D-myo-Inositol

26406. R41905
   S-Acetylphosphopantetheine + 6-(alpha-D-Glucosaminyl)-1D-myo-inositol <=> Pantetheine 4'-phosphate + 1-O-[2-(Acetylamino)-2-deoxy-alpha-D-glucopyranosyl]-D-myo-Inositol

26407. R35268
   Pantetheine 4'-phosphate + 2,2-Dimethyl-3-(4-methoxyphenyl)-4-ethyl-2H-1-benzopyran-7-ol acetate <=> S-Acetylphosphopantetheine + 2,2-Dimethyl-3-(4-methoxyphenyl)-4-ethyl-2H-1-benzopyran-7-ol

26408. R32783
   Testosterone + 2,2-Dimethyl-3-(4-methoxyphenyl)-4-ethyl-2H-1-benzopyran-7-ol acetate <=> Testosterone acetate + 2,2-Dimethyl-3-(4-methoxyphenyl)-4-ethyl-2H-1-benzopyran-7-ol

26409. R32950
   Benzyl alcohol + 2,2-Dimethyl-3-(4-methoxyphenyl)-4-ethyl-2H-1-benzopyran-7-ol acetate <=> 2,2-Dimethyl-3-(4-methoxyphenyl)-4-ethyl-2H-1-benzopyran-7-ol + Benzyl acetate

26410. R33111
   Dihydrolipoamide + 2,2-Dimethyl-3-(4-methoxyphenyl)-4-ethyl-2H-1-benzopyran-7-ol acetate <=> S-Acetyldihydrolipoamide + 2,2-Dimethyl-3-(4-methoxyphenyl)-4-ethyl-2H-1-benzopyran-7-ol

26411. R29777
   Phenol + S-Acetyldihydrolipoamide <=> Phenyl acetate + Dihydrolipoamide

26412. R14332
   NADPH + Oxygen + H+ + Phenyl acetate <=> H2O + NADP+|NADP|Nicotinamideadenine dinucleotide phosphate|beta-Nicotinamideadenine dinucleotide phosphate|TPN|Triphosphopyridinenucleotide| + Resorcinol monoacetate

26413. R12687
   NADPH + Oxygen + H+ + 3alpha,7alpha-Dihydroxy-5beta-cholestanoyl-CoA <=> H2O + NADP+|NADP|Nicotinamideadenine dinucleotide phosphate|beta-Nicotinamideadenine dinucleotide phosphate|TPN|Triphosphopyridinenucleotide| + 3alpha,7alpha,24-Trihydroxy-5beta-cholestanoyl-CoA

26414. R12733
   NADPH + Oxygen + H+ + 3alpha,7alpha,24-Trihydroxy-5beta-cholestanoyl-CoA <=> H2O + NADP+|NADP|Nicotinamideadenine dinucleotide phosphate|beta-Nicotinamideadenine dinucleotide phosphate|TPN|Triphosphopyridinenucleotide| + 3alpha,7alpha,12alpha,24-Tetrahydroxy-5beta-cholestanoyl-CoA

26415. R12694
   NADPH + Oxygen + H+ + 3alpha,7alpha,12alpha-Trihydroxy-5beta-cholestanoyl-CoA <=> H2O + NADP+|NADP|Nicotinamideadenine dinucleotide phosphate|beta-Nicotinamideadenine dinucleotide phosphate|TPN|Triphosphopyridinenucleotide| + 3alpha,7alpha,12alpha,24-Tetrahydroxy-5beta-cholestanoyl-CoA

26416. R16478
   NADH|DPNH|Reducednicotinamide adenine dinucleotide| + Oxygen + H+ + 3alpha,7alpha,24-Trihydroxy-5beta-cholestanoyl-CoA <=> H2O + NAD+|NAD|Nicotinamideadenine dinucleotide|DPN|Diphosphopyridinenucleotide|Nadide| + 3alpha,7alpha,12alpha,24-Tetrahydroxy-5beta-cholestanoyl-CoA

26417. R16182
   NADH|DPNH|Reducednicotinamide adenine dinucleotide| + Oxygen + H+ + Cyanidin 3,7-di-O-beta-D-glucoside <=> H2O + NAD+|NAD|Nicotinamideadenine dinucleotide|DPN|Diphosphopyridinenucleotide|Nadide| + Delphinidin 3,7-di-O-beta-D-glucoside

26418. R13950
   NADPH + Oxygen + H+ + Cyanidin 3,7-di-O-beta-D-glucoside <=> H2O + NADP+|NADP|Nicotinamideadenine dinucleotide phosphate|beta-Nicotinamideadenine dinucleotide phosphate|TPN|Triphosphopyridinenucleotide| + Delphinidin 3,7-di-O-beta-D-glucoside

26419. R21232
   4a-Hydroxytetrahydrobiopterin + Delphinidin 3,7-di-O-beta-D-glucoside <=> Oxygen + Tetrahydrobiopterin + Cyanidin 3,7-di-O-beta-D-glucoside

26420. R13955
   NADPH + Oxygen + H+ + Pelargonidin 3,7-di-O-beta-D-glucoside <=> H2O + NADP+|NADP|Nicotinamideadenine dinucleotide phosphate|beta-Nicotinamideadenine dinucleotide phosphate|TPN|Triphosphopyridinenucleotide| + Cyanidin 3,7-di-O-beta-D-glucoside

26421. R16187
   NADH|DPNH|Reducednicotinamide adenine dinucleotide| + Oxygen + H+ + Pelargonidin 3,7-di-O-beta-D-glucoside <=> H2O + NAD+|NAD|Nicotinamideadenine dinucleotide|DPN|Diphosphopyridinenucleotide|Nadide| + Cyanidin 3,7-di-O-beta-D-glucoside

26422. R42612
   UDP-glucose + Chrysanthemin <=> UDP + Cyanidin 3,7-di-O-beta-D-glucoside

26423. R42802
   ADP + Cyanidin 3,7-di-O-beta-D-glucoside <=> ADP-glucose + Chrysanthemin

26424. R42691
   ADP + Plantagoside <=> ADP-glucose + Pentahydroxyflavanone

26425. R42586
   UDP-glucose + Pentahydroxyflavanone <=> UDP + Plantagoside

26426. R43446
   GDP-mannose + Pentahydroxyflavanone <=> GDP + Plantagoside

26427. R44354
   dTDP + Plantagoside <=> dTDP-glucose + Pentahydroxyflavanone

26428. R45510
   di-trans,poly-cis-Undecaprenyl diphosphate + Plantagoside <=> alpha-D-Galactosyl-diphosphoundecaprenol + Pentahydroxyflavanone

26429. R43475
   GDP-L-fucose + alpha-D-Galactosyl-diphosphoundecaprenol <=> GDP + alpha-L-Rhamnosyl-(1->3)-alpha-D-galactosyl-diphosphoundecaprenol

26430. R44117
   CDP-glucose + alpha-L-Rhamnosyl-(1->3)-alpha-D-galactosyl-diphosphoundecaprenol <=> CDP + D-Mannosyl-L-rhamnosyl-D-galactose-1-diphospholipid

26431. R43945
   CDP + Cycloaraloside F <=> CDP-glucose + Cycloaraloside C

26432. R42344
   UDP-glucose + Cycloaraloside C <=> UDP + Cycloaraloside F

26433. R42755
   ADP + Cycloaraloside F <=> ADP-glucose + Cycloaraloside C

26434. R43463
   GDP + Cycloaraloside F <=> GDP-mannose + Cycloaraloside C

26435. R44371
   dTDP + Cycloaraloside F <=> dTDP-glucose + Cycloaraloside C

26436. R45520
   di-trans,poly-cis-Undecaprenyl diphosphate + Cycloaraloside F <=> alpha-D-Galactosyl-diphosphoundecaprenol + Cycloaraloside C

26437. R128592
   H2O + Cycloaraloside F <=> D-Glucose + Cycloaraloside C

26438. R19437
   2 NADPH + Oxygen + H+ + Isoflavone 7-O-beta-D-glucoside <=> H2O + 2 NADP+|NADP|Nicotinamideadenine dinucleotide phosphate|beta-Nicotinamideadenine dinucleotide phosphate|TPN|Triphosphopyridinenucleotide| + D-Glucose + 7-Hydroxyisoflavone

26439. R16368
   NADH|DPNH|Reducednicotinamide adenine dinucleotide| + Oxygen + H+ + Isoflavone <=> H2O + NAD+|NAD|Nicotinamideadenine dinucleotide|DPN|Diphosphopyridinenucleotide|Nadide| + 7-Hydroxyisoflavone

26440. R25021
   S-Adenosyl-L-homocysteine|S-Adenosylhomocysteine| + 7-Methoxyisoflavone <=> S-Adenosyl-L-methionine|S-Adenosylmethionine|AdoMet|SAM| + 7-Hydroxyisoflavone

26441. R42310
   UDP-glucose + 7-Hydroxyisoflavone <=> UDP + Isoflavone 7-O-beta-D-glucoside

26442. R14675
   H2O + NADP+|NADP|Nicotinamideadenine dinucleotide phosphate|beta-Nicotinamideadenine dinucleotide phosphate|TPN|Triphosphopyridinenucleotide| + Daidzin <=> NADPH + Oxygen + H+ + Isoflavone 7-O-beta-D-glucoside

26443. R16831
   NADH|DPNH|Reducednicotinamide adenine dinucleotide| + Oxygen + H+ + Isoflavone 7-O-beta-D-glucoside <=> H2O + NAD+|NAD|Nicotinamideadenine dinucleotide|DPN|Diphosphopyridinenucleotide|Nadide| + Daidzin

26444. R16185
   NADH|DPNH|Reducednicotinamide adenine dinucleotide| + Oxygen + H+ + Pelargonidin 5-O-beta-D-glucoside 3-O-beta-D-sambubioside <=> H2O + NAD+|NAD|Nicotinamideadenine dinucleotide|DPN|Diphosphopyridinenucleotide|Nadide| + Cyanidin 5-O-beta-D-glucoside 3-O-beta-D-sambubioside

26445. R13953
   NADPH + Oxygen + H+ + Pelargonidin 5-O-beta-D-glucoside 3-O-beta-D-sambubioside <=> H2O + NADP+|NADP|Nicotinamideadenine dinucleotide phosphate|beta-Nicotinamideadenine dinucleotide phosphate|TPN|Triphosphopyridinenucleotide| + Cyanidin 5-O-beta-D-glucoside 3-O-beta-D-sambubioside

26446. R13954
   NADPH + Oxygen + H+ + Cyanidin 5-O-beta-D-glucoside 3-O-beta-D-sambubioside <=> H2O + NADP+|NADP|Nicotinamideadenine dinucleotide phosphate|beta-Nicotinamideadenine dinucleotide phosphate|TPN|Triphosphopyridinenucleotide| + Delphinidin 5-O-beta-D-glucoside 3-O-beta-D-sambubioside

26447. R16186
   NADH|DPNH|Reducednicotinamide adenine dinucleotide| + Oxygen + H+ + Cyanidin 5-O-beta-D-glucoside 3-O-beta-D-sambubioside <=> H2O + NAD+|NAD|Nicotinamideadenine dinucleotide|DPN|Diphosphopyridinenucleotide|Nadide| + Delphinidin 5-O-beta-D-glucoside 3-O-beta-D-sambubioside

26448. R42809
   ADP + Delphinidin 5-O-beta-D-glucoside 3-O-beta-D-sambubioside <=> ADP-glucose + Delphinidin 3-O-beta-D-sambubioside

26449. R43515
   GDP + Delphinidin 5-O-beta-D-glucoside 3-O-beta-D-sambubioside <=> GDP-mannose + Delphinidin 3-O-beta-D-sambubioside

26450. R43988
   CDP + Delphinidin 5-O-beta-D-glucoside 3-O-beta-D-sambubioside <=> CDP-glucose + Delphinidin 3-O-beta-D-sambubioside

26451. R44437
   dTDP + Delphinidin 5-O-beta-D-glucoside 3-O-beta-D-sambubioside <=> dTDP-glucose + Delphinidin 3-O-beta-D-sambubioside

26452. R44952
   NDP + Delphinidin 5-O-beta-D-glucoside 3-O-beta-D-sambubioside <=> NDP-hexose + Delphinidin 3-O-beta-D-sambubioside

26453. R44930
   NDP + Maltulose <=> Sorbose + NDP-hexose

26454. R27521
   Sorbose + 2-Hydroxy-3-oxopropane-1-sulfonate <=> D-Glyceraldehyde + 6-Deoxy-6-sulfo-D-fructose

26455. R27514
   L-Rhamnulose + 2-Hydroxy-3-oxopropane-1-sulfonate <=> (S)-Lactaldehyde + 6-Deoxy-6-sulfo-D-fructose

26456. R27523
   Sedoheptulose 7-phosphate + 2-Hydroxy-3-oxopropane-1-sulfonate <=> D-Erythrose 4-phosphate + 6-Deoxy-6-sulfo-D-fructose

26457. R59997
   ATP + 6-Deoxy-6-sulfo-D-fructose <=> ADP + 6-Deoxy-6-sulfo-D-fructose 1-phosphate

26458. R27506
   Sedoheptulose 1,7-bisphosphate + 2-Hydroxy-3-oxopropane-1-sulfonate <=> D-Erythrose 4-phosphate + 6-Deoxy-6-sulfo-D-fructose 1-phosphate

26459. R27518
   L-Fuculose 1-phosphate + 2-Hydroxy-3-oxopropane-1-sulfonate <=> (S)-Lactaldehyde + 6-Deoxy-6-sulfo-D-fructose 1-phosphate

26460. R27522
   Sorbose 1-phosphate + 2-Hydroxy-3-oxopropane-1-sulfonate <=> D-Glyceraldehyde + 6-Deoxy-6-sulfo-D-fructose 1-phosphate

26461. R62739
   NADPH + 6-Deoxy-6-sulfo-D-fructose <=> NADH|DPNH|Reducednicotinamide adenine dinucleotide| + 6-Deoxy-6-sulfo-D-fructose 1-phosphate

26462. R62987
   NADP+|NADP|Nicotinamideadenine dinucleotide phosphate|beta-Nicotinamideadenine dinucleotide phosphate|TPN|Triphosphopyridinenucleotide| + 6-Deoxy-6-sulfo-D-fructose <=> NAD+|NAD|Nicotinamideadenine dinucleotide|DPN|Diphosphopyridinenucleotide|Nadide| + 6-Deoxy-6-sulfo-D-fructose 1-phosphate

26463. R63809
   CoA|CoenzymeA|CoA-SH| + 6-Deoxy-6-sulfo-D-fructose <=> Dephospho-CoA + 6-Deoxy-6-sulfo-D-fructose 1-phosphate

26464. R64640
   AMP + 6-Deoxy-6-sulfo-D-fructose <=> Adenosine + 6-Deoxy-6-sulfo-D-fructose 1-phosphate

26465. R66228
   RNA + 6-Deoxy-6-sulfo-D-fructose <=> tRNA + 6-Deoxy-6-sulfo-D-fructose 1-phosphate

26466. R66733
   3'-Phosphoadenylyl sulfate|3'-Phosphoadenosine5'-phosphosulfate|3'-Phospho-5'-adenylylsulfate|PAPS| + 6-Deoxy-6-sulfo-D-fructose <=> Adenylyl sulfate + 6-Deoxy-6-sulfo-D-fructose 1-phosphate

26467. R66990
   Adenosine 3',5'-bisphosphate + 6-Deoxy-6-sulfo-D-fructose <=> AMP + 6-Deoxy-6-sulfo-D-fructose 1-phosphate

26468. R66991
   Adenosine 3',5'-bisphosphate + 6-Deoxy-6-sulfo-D-fructose <=> 3'-AMP + 6-Deoxy-6-sulfo-D-fructose 1-phosphate

26469. R62800
   NADPH + 3'-AMP <=> NADH|DPNH|Reducednicotinamide adenine dinucleotide| + Adenosine 3',5'-bisphosphate

26470. R16192
   NADH|DPNH|Reducednicotinamide adenine dinucleotide| + Oxygen + H+ + Paspaline <=> H2O + NAD+|NAD|Nicotinamideadenine dinucleotide|DPN|Diphosphopyridinenucleotide|Nadide| + Terpendole E

26471. R20283
   Oxygen + 2 H+ + Paspaline <=> H2O + Terpendole E

26472. R16193
   NADH|DPNH|Reducednicotinamide adenine dinucleotide| + Oxygen + H+ + 13-Desoxypaxilline <=> H2O + NAD+|NAD|Nicotinamideadenine dinucleotide|DPN|Diphosphopyridinenucleotide|Nadide| + Paxilline

26473. R20284
   Oxygen + 2 H+ + 13-Desoxypaxilline <=> H2O + Paxilline

26474. R16197
   NADH|DPNH|Reducednicotinamide adenine dinucleotide| + Oxygen + H+ + Paspalicine <=> H2O + NAD+|NAD|Nicotinamideadenine dinucleotide|DPN|Diphosphopyridinenucleotide|Nadide| + Paspalinine

26475. R20288
   Oxygen + 2 H+ + Paspalicine <=> H2O + Paspalinine

26476. R16198
   NADH|DPNH|Reducednicotinamide adenine dinucleotide| + Oxygen + H+ + Paspaline B <=> H2O + NAD+|NAD|Nicotinamideadenine dinucleotide|DPN|Diphosphopyridinenucleotide|Nadide| + Terpendole G

26477. R13966
   NADPH + Oxygen + H+ + Paspaline B <=> H2O + NADP+|NADP|Nicotinamideadenine dinucleotide phosphate|beta-Nicotinamideadenine dinucleotide phosphate|TPN|Triphosphopyridinenucleotide| + Terpendole G

26478. R20289
   Oxygen + 2 H+ + Paspaline B <=> H2O + Terpendole G

26479. R12689
   NADPH + Oxygen + H+ + Testololactone <=> H2O + NADP+|NADP|Nicotinamideadenine dinucleotide phosphate|beta-Nicotinamideadenine dinucleotide phosphate|TPN|Triphosphopyridinenucleotide| + 7alpha-Hydroxytestololactone

26480. R16852
   H2O + NAD+|NAD|Nicotinamideadenine dinucleotide|DPN|Diphosphopyridinenucleotide|Nadide| + 7alpha-Hydroxytestololactone <=> NADH|DPNH|Reducednicotinamide adenine dinucleotide| + Oxygen + H+ + Testololactone

26481. R12690
   NADPH + Oxygen + H+ + Testololactone <=> H2O + NADP+|NADP|Nicotinamideadenine dinucleotide phosphate|beta-Nicotinamideadenine dinucleotide phosphate|TPN|Triphosphopyridinenucleotide| + 6beta-Hydroxy-D-homo-17a-oxaandrost-4-ene-3,17-dione

26482. R16849
   H2O + NAD+|NAD|Nicotinamideadenine dinucleotide|DPN|Diphosphopyridinenucleotide|Nadide| + 6beta-Hydroxy-D-homo-17a-oxaandrost-4-ene-3,17-dione <=> NADH|DPNH|Reducednicotinamide adenine dinucleotide| + Oxygen + H+ + Testololactone

26483. R17614
   NADPH + Oxygen + H+ + Androstenedione <=> H2O + NADP+|NADP|Nicotinamideadenine dinucleotide phosphate|beta-Nicotinamideadenine dinucleotide phosphate|TPN|Triphosphopyridinenucleotide| + Testololactone

26484. R20542
   Oxygen + 2 H+ + Testololactone <=> H2O + 7alpha-Hydroxytestololactone

26485. R17647
   NADPH + Oxygen + H+ + 7alpha-Hydroxyandrost-4-ene-3,17-dione <=> H2O + NADP+|NADP|Nicotinamideadenine dinucleotide phosphate|beta-Nicotinamideadenine dinucleotide phosphate|TPN|Triphosphopyridinenucleotide| + 7alpha-Hydroxytestololactone

26486. R12691
   NADPH + Oxygen + H+ + UDPMurNAc(oyl-L-Ala-D-gamma-Glu-L-Lys-D-Ala-D-Ala) <=> H2O + NADP+|NADP|Nicotinamideadenine dinucleotide phosphate|beta-Nicotinamideadenine dinucleotide phosphate|TPN|Triphosphopyridinenucleotide| + UDPMurNAc(oyl-L-Ala-gamma-D-Glu-L-Lys-D-Ala-D-Ser)

26487. R16884
   H2O + NAD+|NAD|Nicotinamideadenine dinucleotide|DPN|Diphosphopyridinenucleotide|Nadide| + UDPMurNAc(oyl-L-Ala-gamma-D-Glu-L-Lys-D-Ala-D-Ser) <=> NADH|DPNH|Reducednicotinamide adenine dinucleotide| + Oxygen + H+ + UDPMurNAc(oyl-L-Ala-D-gamma-Glu-L-Lys-D-Ala-D-Ala)

26488. R21368
   Oxygen + 2 H+ + UDPMurNAc(oyl-L-Ala-D-gamma-Glu-L-Lys-D-Ala-D-Ala) <=> H2O + UDPMurNAc(oyl-L-Ala-gamma-D-Glu-L-Lys-D-Ala-D-Ser)

26489. R22100
   NADH|DPNH|Reducednicotinamide adenine dinucleotide| + H+ + UDPMurNAc(oyl-L-Ala-gamma-D-Glu-L-Lys-D-Ala-D-Ser) <=> H2O + NAD+|NAD|Nicotinamideadenine dinucleotide|DPN|Diphosphopyridinenucleotide|Nadide| + UDPMurNAc(oyl-L-Ala-D-gamma-Glu-L-Lys-D-Ala-D-Ala)

26490. R16199
   NADH|DPNH|Reducednicotinamide adenine dinucleotide| + Oxygen + H+ + Penitrem F <=> H2O + NAD+|NAD|Nicotinamideadenine dinucleotide|DPN|Diphosphopyridinenucleotide|Nadide| + Penitrem A

26491. R13967
   NADPH + Oxygen + H+ + Penitrem F <=> H2O + NADP+|NADP|Nicotinamideadenine dinucleotide phosphate|beta-Nicotinamideadenine dinucleotide phosphate|TPN|Triphosphopyridinenucleotide| + Penitrem A

26492. R20290
   Oxygen + 2 H+ + Penitrem F <=> H2O + Penitrem A

26493. R22471
   2 H+ + Penitrem A <=> Cl- + Penitrem E

26494. R13979
   NADPH + Oxygen + H+ + Penitrem B <=> H2O + NADP+|NADP|Nicotinamideadenine dinucleotide phosphate|beta-Nicotinamideadenine dinucleotide phosphate|TPN|Triphosphopyridinenucleotide| + Penitrem E

26495. R16211
   NADH|DPNH|Reducednicotinamide adenine dinucleotide| + Oxygen + H+ + Penitrem B <=> H2O + NAD+|NAD|Nicotinamideadenine dinucleotide|DPN|Diphosphopyridinenucleotide|Nadide| + Penitrem E

26496. R20298
   Oxygen + 2 H+ + Penitrem B <=> H2O + Penitrem E

26497. R16200
   NADH|DPNH|Reducednicotinamide adenine dinucleotide| + Oxygen + H+ + Janthitrem C <=> H2O + NAD+|NAD|Nicotinamideadenine dinucleotide|DPN|Diphosphopyridinenucleotide|Nadide| + Janthitrem B

26498. R13968
   NADPH + Oxygen + H+ + Janthitrem C <=> H2O + NADP+|NADP|Nicotinamideadenine dinucleotide phosphate|beta-Nicotinamideadenine dinucleotide phosphate|TPN|Triphosphopyridinenucleotide| + Janthitrem B

26499. R20291
   Oxygen + 2 H+ + Janthitrem C <=> H2O + Janthitrem B

26500. R21924
   NADH|DPNH|Reducednicotinamide adenine dinucleotide| + H+ + Janthitrem B <=> H2O + NAD+|NAD|Nicotinamideadenine dinucleotide|DPN|Diphosphopyridinenucleotide|Nadide| + Janthitrem C

26501. R16201
   NADH|DPNH|Reducednicotinamide adenine dinucleotide| + Oxygen + H+ + L-Enduracididine <=> H2O + NAD+|NAD|Nicotinamideadenine dinucleotide|DPN|Diphosphopyridinenucleotide|Nadide| + (3S)-3-Hydroxy-L-enduracididine

26502. R13969
   NADPH + Oxygen + H+ + L-Enduracididine <=> H2O + NADP+|NADP|Nicotinamideadenine dinucleotide phosphate|beta-Nicotinamideadenine dinucleotide phosphate|TPN|Triphosphopyridinenucleotide| + (3S)-3-Hydroxy-L-enduracididine

26503. R20292
   Oxygen + 2 H+ + L-Enduracididine <=> H2O + (3S)-3-Hydroxy-L-enduracididine

26504. R12701
   NADPH + Oxygen + H+ + GDP-3,6-dideoxy-D-galactose <=> H2O + NADP+|NADP|Nicotinamideadenine dinucleotide phosphate|beta-Nicotinamideadenine dinucleotide phosphate|TPN|Triphosphopyridinenucleotide| + GDP-L-fucose

26505. R16499
   NADH|DPNH|Reducednicotinamide adenine dinucleotide| + Oxygen + H+ + GDP-L-fucose <=> H2O + NAD+|NAD|Nicotinamideadenine dinucleotide|DPN|Diphosphopyridinenucleotide|Nadide| + GDP-mannose

26506. R16207
   NADH|DPNH|Reducednicotinamide adenine dinucleotide| + Oxygen + H+ + Wybutosine in tRNA(Phe) <=> H2O + NAD+|NAD|Nicotinamideadenine dinucleotide|DPN|Diphosphopyridinenucleotide|Nadide| + Hydroxywybutosine in tRNA(Phe)

26507. R13975
   NADPH + Oxygen + H+ + Wybutosine in tRNA(Phe) <=> H2O + NADP+|NADP|Nicotinamideadenine dinucleotide phosphate|beta-Nicotinamideadenine dinucleotide phosphate|TPN|Triphosphopyridinenucleotide| + Hydroxywybutosine in tRNA(Phe)

26508. R20296
   Oxygen + 2 H+ + Wybutosine in tRNA(Phe) <=> H2O + Hydroxywybutosine in tRNA(Phe)

26509. R12708
   NADPH + Oxygen + H+ + Dodecanoyl-[acyl-carrier protein] <=> H2O + NADP+|NADP|Nicotinamideadenine dinucleotide phosphate|beta-Nicotinamideadenine dinucleotide phosphate|TPN|Triphosphopyridinenucleotide| + (R)-3-Hydroxydodecanoyl-[acp]

26510. R16473
   NADH|DPNH|Reducednicotinamide adenine dinucleotide| + Oxygen + H+ + Dodecanoyl-[acyl-carrier protein] <=> H2O + NAD+|NAD|Nicotinamideadenine dinucleotide|DPN|Diphosphopyridinenucleotide|Nadide| + (R)-3-Hydroxydodecanoyl-[acp]

26511. R16208
   NADH|DPNH|Reducednicotinamide adenine dinucleotide| + Oxygen + H+ + Short-chain acyl-CoA <=> H2O + NAD+|NAD|Nicotinamideadenine dinucleotide|DPN|Diphosphopyridinenucleotide|Nadide| + (3S)-3-Hydroxyacyl-CoA

26512. R16214
   NADH|DPNH|Reducednicotinamide adenine dinucleotide| + Oxygen + H+ + 20-Oxo-5-O-beta-mycaminosyltylactone <=> H2O + NAD+|NAD|Nicotinamideadenine dinucleotide|DPN|Diphosphopyridinenucleotide|Nadide| + 5-O-beta-D-Mycaminosyltylonolide

26513. R16217
   NADH|DPNH|Reducednicotinamide adenine dinucleotide| + Oxygen + H+ + Propane <=> H2O + NAD+|NAD|Nicotinamideadenine dinucleotide|DPN|Diphosphopyridinenucleotide|Nadide| + Propane-1-ol

26514. R16219
   NADH|DPNH|Reducednicotinamide adenine dinucleotide| + Oxygen + H+ + 2-Hydroxy-3-oxopropane-1-sulfonate <=> H2O + NAD+|NAD|Nicotinamideadenine dinucleotide|DPN|Diphosphopyridinenucleotide|Nadide| + (S)-3-Sulfolactate

26515. R16223
   NADH|DPNH|Reducednicotinamide adenine dinucleotide| + Oxygen + H+ + 3-Hydroxy-L-phenylalanine <=> H2O + NAD+|NAD|Nicotinamideadenine dinucleotide|DPN|Diphosphopyridinenucleotide|Nadide| + 3,4-Dihydroxy-L-phenylalanine

26516. R16224
   NADH|DPNH|Reducednicotinamide adenine dinucleotide| + Oxygen + H+ + (3S)-3-Amino-3-(3-chloro-4-hydroxyphenyl)propanoyl-[peptidyl-carrier protein SgcC2] <=> H2O + NAD+|NAD|Nicotinamideadenine dinucleotide|DPN|Diphosphopyridinenucleotide|Nadide| + (3S)-3-Amino-3-(3-chloro-4,5-dihydroxyphenyl)propanoyl-[peptidyl-carrier protein SgcC2]

26517. R16225
   NADH|DPNH|Reducednicotinamide adenine dinucleotide| + Oxygen + H+ + OA-6129 A <=> H2O + NAD+|NAD|Nicotinamideadenine dinucleotide|DPN|Diphosphopyridinenucleotide|Nadide| + OA-6129 B1

26518. R13993
   NADPH + Oxygen + H+ + OA-6129 A <=> H2O + NADP+|NADP|Nicotinamideadenine dinucleotide phosphate|beta-Nicotinamideadenine dinucleotide phosphate|TPN|Triphosphopyridinenucleotide| + OA-6129 B1

26519. R20301
   Oxygen + 2 H+ + OA-6129 A <=> H2O + OA-6129 B1

26520. R113885
   3'-Phosphoadenylyl sulfate|3'-Phosphoadenosine5'-phosphosulfate|3'-Phospho-5'-adenylylsulfate|PAPS| + OA-6129 B1 <=> Adenosine 3',5'-bisphosphate + OA-6129 C

26521. R113977
   AMP + OA-6129 C <=> Adenylyl sulfate + OA-6129 B1

26522. R114061
   D-Galactose 6-sulfate + OA-6129 B1 <=> D-Glucose + OA-6129 C

26523. R114144
   UDP-N-acetyl-D-galactosamine 4-sulfate + OA-6129 B1 <=> UDP-N-acetyl-alpha-D-glucosamine|UDP-N-acetyl-D-glucosamine|UDP-N-acetylglucosamine| + OA-6129 C

26524. R114226
   L-Serine O-sulfate + OA-6129 B1 <=> L-Serine + OA-6129 C

26525. R114307
   Alcohol + OA-6129 C <=> Alkyl sulfate + OA-6129 B1

26526. R114389
   Ascorbate 2-sulfate + OA-6129 B1 <=> Ascorbate + OA-6129 C

26527. R114468
   Choline sulfate + OA-6129 B1 <=> Choline + OA-6129 C

26528. R29160
   Choline + Sinapoyl malate <=> (S)-Malate + Sinapine

26529. R28497
   D-Glucose + Phaseolic acid <=> (S)-Malate + 1-Caffeoyl-beta-D-glucose

26530. R29659
   Methanol + Phaseolic acid <=> (S)-Malate + Methyl caffeate

26531. R29882
   (S)-Malate + Pelargonidin 3-O-(6-caffeoyl-beta-D-glucoside) <=> Phaseolic acid + Pelargonidin 3-O-glucoside

26532. R29884
   (S)-Malate + Delphinidin 3-O-(6-caffeoyl-beta-D-glucoside) <=> Phaseolic acid + Delphinidin 3-O-glucoside

26533. R29885
   (S)-Malate + Cyanidin 3-(6-p-caffeoyl)glucoside <=> Chrysanthemin + Phaseolic acid

26534. R21203
   Delphinidin 3-O-glucoside + 4a-Hydroxytetrahydrobiopterin <=> Oxygen + Tetrahydrobiopterin + Chrysanthemin

26535. R21199
   Myricetin + 4a-Hydroxytetrahydrobiopterin <=> Oxygen + Tetrahydrobiopterin + Quercetin

26536. R21200
   Myricitrin + 4a-Hydroxytetrahydrobiopterin <=> Oxygen + Tetrahydrobiopterin + Quercitrin

26537. R16776
   NADH|DPNH|Reducednicotinamide adenine dinucleotide| + Oxygen + H+ + Quercitrin <=> H2O + NAD+|NAD|Nicotinamideadenine dinucleotide|DPN|Diphosphopyridinenucleotide|Nadide| + Myricitrin

26538. R16228
   NADH|DPNH|Reducednicotinamide adenine dinucleotide| + Oxygen + H+ + (25S)-3-Oxocholest-4-en-26-oate <=> H2O + NAD+|NAD|Nicotinamideadenine dinucleotide|DPN|Diphosphopyridinenucleotide|Nadide| + 7alpha-Hydroxy-3-oxo-4-cholestenoate

26539. R13996
   NADPH + Oxygen + H+ + (25S)-3-Oxocholest-4-en-26-oate <=> H2O + NADP+|NADP|Nicotinamideadenine dinucleotide phosphate|beta-Nicotinamideadenine dinucleotide phosphate|TPN|Triphosphopyridinenucleotide| + 7alpha-Hydroxy-3-oxo-4-cholestenoate

26540. R20304
   Oxygen + 2 H+ + (25S)-3-Oxocholest-4-en-26-oate <=> H2O + 7alpha-Hydroxy-3-oxo-4-cholestenoate

26541. R12713
   NADPH + Oxygen + H+ + Phenethylamine <=> H2O + NADP+|NADP|Nicotinamideadenine dinucleotide phosphate|beta-Nicotinamideadenine dinucleotide phosphate|TPN|Triphosphopyridinenucleotide| + Tyramine

26542. R14218
   NADPH + Oxygen + H+ + Tyramine <=> H2O + NADP+|NADP|Nicotinamideadenine dinucleotide phosphate|beta-Nicotinamideadenine dinucleotide phosphate|TPN|Triphosphopyridinenucleotide| + Octopamine

26543. R14765
   H2O + NADP+|NADP|Nicotinamideadenine dinucleotide phosphate|beta-Nicotinamideadenine dinucleotide phosphate|TPN|Triphosphopyridinenucleotide| + L-Noradrenaline <=> NADPH + Oxygen + H+ + Octopamine

26544. R16332
   NADH|DPNH|Reducednicotinamide adenine dinucleotide| + Oxygen + H+ + Tyramine <=> H2O + NAD+|NAD|Nicotinamideadenine dinucleotide|DPN|Diphosphopyridinenucleotide|Nadide| + Octopamine

26545. R16231
   NADH|DPNH|Reducednicotinamide adenine dinucleotide| + Oxygen + H+ + Avideoxycholate <=> H2O + NAD+|NAD|Nicotinamideadenine dinucleotide|DPN|Diphosphopyridinenucleotide|Nadide| + Avicholate

26546. R13999
   NADPH + Oxygen + H+ + Avideoxycholate <=> H2O + NADP+|NADP|Nicotinamideadenine dinucleotide phosphate|beta-Nicotinamideadenine dinucleotide phosphate|TPN|Triphosphopyridinenucleotide| + Avicholate

26547. R14601
   NADPH + Oxygen + H+ + Chenodeoxycholate <=> H2O + NADP+|NADP|Nicotinamideadenine dinucleotide phosphate|beta-Nicotinamideadenine dinucleotide phosphate|TPN|Triphosphopyridinenucleotide| + Avicholate

26548. R16804
   NADH|DPNH|Reducednicotinamide adenine dinucleotide| + Oxygen + H+ + Chenodeoxycholate <=> H2O + NAD+|NAD|Nicotinamideadenine dinucleotide|DPN|Diphosphopyridinenucleotide|Nadide| + Avicholate

26549. R20306
   Oxygen + 2 H+ + Avideoxycholate <=> H2O + Avicholate

26550. R20499
   Oxygen + 2 H+ + Chenodeoxycholate <=> H2O + Avicholate

26551. R16235
   NADH|DPNH|Reducednicotinamide adenine dinucleotide| + Oxygen + H+ + C20916 <=> H2O + NAD+|NAD|Nicotinamideadenine dinucleotide|DPN|Diphosphopyridinenucleotide|Nadide| + Tabtoxin

26552. R14003
   NADPH + Oxygen + H+ + C20916 <=> H2O + NADP+|NADP|Nicotinamideadenine dinucleotide phosphate|beta-Nicotinamideadenine dinucleotide phosphate|TPN|Triphosphopyridinenucleotide| + Tabtoxin

26553. R20307
   Oxygen + 2 H+ + C20916 <=> H2O + Tabtoxin

26554. R129804
   H2O + Tabtoxin <=> L-Threonine + Tabtoxinine-beta-lactam

26555. R41663
   S-Acetyldihydrolipoamide + Tabtoxinine-beta-lactam <=> Dihydrolipoamide + N1-Acetyl-tabtoxinine-beta-lactam

26556. R41868
   S-Acetylthioethanolamine + Tabtoxinine-beta-lactam <=> Cysteamine + N1-Acetyl-tabtoxinine-beta-lactam

26557. R35039
   Polyvinyl alcohol + S-Acetylthioethanolamine <=> Cysteamine + Polyvinyl acetate

26558. R28250
   CoA|CoenzymeA|CoA-SH| + Polyvinyl acetate <=> Acetyl-CoA|Acetylcoenzyme A| + Polyvinyl alcohol

26559. R28234
   CoA|CoenzymeA|CoA-SH| + 17-O-Acetylnorajmaline <=> Acetyl-CoA|Acetylcoenzyme A| + Norajmaline

26560. R28239
   CoA|CoenzymeA|CoA-SH| + Megalomicin B <=> Acetyl-CoA|Acetylcoenzyme A| + Megalomicin A

26561. R28240
   CoA|CoenzymeA|CoA-SH| + Megalomicin C1 <=> Acetyl-CoA|Acetylcoenzyme A| + Megalomicin B

26562. R28242
   CoA|CoenzymeA|CoA-SH| + Resorcinol monoacetate <=> Acetyl-CoA|Acetylcoenzyme A| + Resorcinol

26563. R25602
   S-Adenosyl-L-methionine|S-Adenosylmethionine|AdoMet|SAM| + Resorcinol <=> S-Adenosyl-L-homocysteine|S-Adenosylhomocysteine| + Orcinol

26564. R24173
   S-Adenosyl-L-homocysteine|S-Adenosylhomocysteine| + 5-Methyl-H4SPT <=> S-Adenosyl-L-methionine|S-Adenosylmethionine|AdoMet|SAM| + Tetrahydrosarcinapterin

26565. R26599
   L-Homocysteine + 5-Methyl-H4SPT <=> L-Methionine + Tetrahydrosarcinapterin

26566. R129735
   H2O + Tetrahydrosarcinapterin <=> L-Glutamate + 5,6,7,8-Tetrahydromethanopterin|H4MPT|Tetrahydromethanopterin|

26567. R26123
   5,6,7,8-Tetrahydromethanopterin|H4MPT|Tetrahydromethanopterin| + Norgalanthamine <=> 5-Methyl-5,6,7,8-tetrahydromethanopterin|5-Methyltetrahydromethanopterin|5-Methyl-H4MPT| + Norsanguinine

26568. R24482
   S-Adenosyl-L-homocysteine|S-Adenosylhomocysteine| + Sanguinine <=> S-Adenosyl-L-methionine|S-Adenosylmethionine|AdoMet|SAM| + Norsanguinine

26569. R24883
   S-Adenosyl-L-methionine|S-Adenosylmethionine|AdoMet|SAM| + Norsanguinine <=> S-Adenosyl-L-homocysteine|S-Adenosylhomocysteine| + Norgalanthamine

26570. R24174
   S-Adenosyl-L-methionine|S-Adenosylmethionine|AdoMet|SAM| + Short-chain acyl-CoA <=> S-Adenosyl-L-homocysteine|S-Adenosylhomocysteine| + Multi-methyl-branched acyl-CoA

26571. R24175
   S-Adenosyl-L-methionine|S-Adenosylmethionine|AdoMet|SAM| + Oxaloacetate <=> S-Adenosyl-L-homocysteine|S-Adenosylhomocysteine| + Methyloxaloacetate

26572. R24176
   S-Adenosyl-L-methionine|S-Adenosylmethionine|AdoMet|SAM| + L-Alanine <=> S-Adenosyl-L-homocysteine|S-Adenosylhomocysteine| + 2-Amino-2-methylpropanoate

26573. R24177
   S-Adenosyl-L-methionine|S-Adenosylmethionine|AdoMet|SAM| + L-Serine <=> S-Adenosyl-L-homocysteine|S-Adenosylhomocysteine| + 2-Methylserine

26574. R132043
   2-Methylserine <=> L-Alanine + Formaldehyde

26575. R14287
   NADPH + Oxygen + L-Alanine + H+ <=> H2O + NADP+|NADP|Nicotinamideadenine dinucleotide phosphate|beta-Nicotinamideadenine dinucleotide phosphate|TPN|Triphosphopyridinenucleotide| + L-Serine